Ether lipid metabolism - Sphingopyxis sp. QXT-31
KEGG pathway sphq00565
Organism: Sphingopyxis sp. QXT-31 (Prokaryotes > Bacteria > Alphaproteobacteria > Sphingopyxis)
Derived from the reference map by orthology, which does not show that the pathway is active here.
Class: Metabolism > Lipid metabolism

[Reactions]
- O-1-Alk-1-enyl-2-acyl-sn-glycero-3-phosphoethanolamine => 1-(1-Alkenyl)-sn-glycero-3-phosphoethanolamine. O-1-Alk-1-enyl-2-acyl-sn-glycero-3-phosphoethanolamine + H2O <=> 1-(1-Alkenyl)-sn-glycero-3-phosphoethanolamine + Carboxylate (R07379, EC 3.1.1.4). Catalysed by TAG lipase / steryl ester hydrolase / phospholipase A2 / LPA acyltransferase: BWQ93_19030.
- O-1-Alk-1-enyl-2-acyl-sn-glycero-3-phosphoethanolamine => 1-Alkenyl-2-acylglycerol. O-1-Alk-1-enyl-2-acyl-sn-glycero-3-phosphoethanolamine + H2O <=> 1-Alkenyl-2-acylglycerol + Ethanolamine phosphate (R07381, EC 3.1.4.3). Catalysed by phospholipase C: BWQ93_00655.
- 1-Radyl-2-acyl-sn-glycero-3-phosphocholine => 1-Organyl-2-lyso-sn-glycero-3-phosphocholine. 1-Radyl-2-acyl-sn-glycero-3-phosphocholine + H2O <=> 1-Organyl-2-lyso-sn-glycero-3-phosphocholine + Carboxylate (R07387, EC 3.1.1.4). Catalysed by TAG lipase / steryl ester hydrolase / phospholipase A2 / LPA acyltransferase: BWQ93_19030.
